One subsystem of 43770.575 (emmamglass/PATHGENN), a genome-scale metabolic model of Corynebacterium striatum: 15 reactions and 16 genes.
The model file names no subsystems; reactions are grouped by the subsystem or pathway that their identifiers have in BiGG, VMH, KEGG or MetaCyc, so a group may be only a fragment of its pathway.
The model names genes by KEGG entries, such as cstr:CBE89_09355. These are probably homologs, not this organism's own genes.

reaction | equation | compartment | EC | gene rule | PMID
5-Formyltetrahydrofolate Cyclo-Ligase | 5-Formyltetrahydrofolate + ATP => 5-10-Methenyltetrahydrofolate + ADP + Phosphate | cytosol | 6.3.3.2 | cstr:CBE89_09355 or thep:DYI95_002260 or lpil:LIP_0154 | -
N2-Formyl-N1-(5-phospho-D-ribosyl)glycinamide formyltransferase | N-Formyl-GAR + 2 H+ + Tetrahydrofolate <=> GAR + H2O + 5-10-Methenyltetrahydrofolate | cytosol | 2.1.2.2 | cstr:CBE89_09470 or cstr:CBE89_02490 | -
Methenyltetrahydrofolate Cyclohydrolase | H+ + 10-Formyltetrahydrofolate <=> H2O + 5-10-Methenyltetrahydrofolate | cytosol | 3.5.4.9 | cstr:CBE89_11110 | -
Methylenetetrahydrofolate Dehydrogenase (Nadp+) | NADPH + 5-10-Methenyltetrahydrofolate <=> NADP + 5-10-Methylenetetrahydrofolate | cytosol | 1.5.1.5 | cstr:CBE89_11110 | -
5-Methyltetrahydrofolate:Nad+ Oxidoreductase | NADH + H+ + 5-10-Methylenetetrahydrofolate <=> 5-Methyltetrahydrofolate + NAD | cytosol | 1.5.1.20 | cstr:CBE89_00995 or bbar:RHAL1_02630 | -
5,10-methylenetetrahydrofolate reductase (FADH)-(NADP) | NADPH + H+ + 5-10-Methylenetetrahydrofolate <=> NADP + 5-Methyltetrahydrofolate | cytosol | 1.5.1.20 | cstr:CBE89_00995 or bbar:RHAL1_02630 | -
RXN-6321 | H+ + 5-Formyltetrahydrofolate => H2O + 5-10-Methenyltetrahydrofolate | cytosol | 2.1.2.10 | msd:MYSTI_06963 or cstr:CBE89_04890 | -
Formate--Tetrahydrofolate Ligase | ATP + Formate + Tetrahydrofolate <=> ADP + Phosphate + 10-Formyltetrahydrofolate | cytosol | 6.3.4.3 | cstr:CBE89_07225 | -
10-Formyltetrahydrofolate:L-methionyl-tRNA N-formyltransferase | L-Methionyl-tRNA + 10-Formyltetrahydrofolate <=> N-Formylmethionyl-tRNA + H+ + Tetrahydrofolate | cytosol | 2.1.2.9 | cjk:jk1777 or eat:EAT1b_2867 or thef:E1B22_08265 or cstr:CBE89_07570 | -
5,6,7,8-Tetrahydrofolate:Nadp+ Oxidoreductase | Folate + 2 NADPH + 2 H+ <=> 2 NADP + Tetrahydrofolate | cytosol | 1.5.1.3 | cstr:CBE89_09545 | -
5,6,7,8-tetrahydrofolate:NADP+ oxidoreductase | NADP + Tetrahydrofolate <=> NADPH + H+ + Dihydrofolate | cytosol | 1.5.1.3 | cstr:CBE89_09545 | -
Dihydrofolate:NAD+ oxidoreductase | Dihydrofolate + NAD <=> NADH + H+ + Folate | cytosol | 1.5.1.3 | cstr:CBE89_09545 | -
5,6,7,8-Tetrahydrofolate:NAD+ oxidoreductase | 2 NAD + Tetrahydrofolate <=> 2 NADH + 2 H+ + Folate | cytosol | 1.5.1.3 | cstr:CBE89_09545 | -
Dihydrofolate:NADP+ oxidoreductase | NADP + Dihydrofolate <=> NADPH + H+ + Folate | cytosol | 1.5.1.3 | cstr:CBE89_09545 | -
5,6,7,8-Tetrahydrofolate:NAD+ oxidoreductase | NADH + H+ + Dihydrofolate <=> NAD + Tetrahydrofolate | cytosol | 1.5.1.3 | cstr:CBE89_09545 | -

Genes: cstr:CBE89_09355, thep:DYI95_002260, lpil:LIP_0154, cstr:CBE89_09470, cstr:CBE89_02490, cstr:CBE89_07225, cjk:jk1777, eat:EAT1b_2867, thef:E1B22_08265, cstr:CBE89_07570, cstr:CBE89_09545, cstr:CBE89_00995, bbar:RHAL1_02630, msd:MYSTI_06963, cstr:CBE89_04890, cstr:CBE89_11110

Subsystem: One carbon pool by folate